Pathway: Inositol phosphate metabolism - Acinetobacter baumannii BJAB0715
KEGG pathway abab00562
Organism: Acinetobacter baumannii BJAB0715 (Prokaryotes > Bacteria > other Gammaproteobacteria > Acinetobacter)
Derived from the reference map by orthology, which does not show that the pathway is active here.
Class: Metabolism > Carbohydrate metabolism

Reactions
* 1D-myo-Inositol 3-phosphate => myo-Inositol. 1D-myo-Inositol 3-phosphate + H2O <=> myo-Inositol + Orthophosphate (R01187, EC 3.1.3.25). Catalysed by myo-inositol-1(or 4)-monophosphatase: BJAB0715_03459.
* 1-Phosphatidyl-D-myo-inositol => Inositol 1-phosphate. 1-Phosphatidyl-D-myo-inositol + H2O <=> Inositol 1-phosphate + 1,2-Diacyl-sn-glycerol (R03332, EC 3.1.4.3). Catalysed by phospholipase C: BJAB0715_00082, BJAB0715_02304.
* Inositol 1-phosphate => myo-Inositol. Inositol 1-phosphate + H2O <=> myo-Inositol + Orthophosphate (R01185, EC 3.1.3.25). Catalysed by myo-inositol-1(or 4)-monophosphatase: BJAB0715_03459.
* 3-Oxopropanoate => Acetyl-CoA. 3-Oxopropanoate + CoA + NAD+ <=> Acetyl-CoA + CO2 + NADH + H+ (R00705, EC 1.2.1.18, 1.2.1.27). Catalysed by malonate-semialdehyde dehydrogenase (acetylating) / methylmalonate-semialdehyde dehydrogenase: BJAB0715_00150, BJAB0715_02634.
* 3-Oxopropanoate => Acetyl-CoA. 3-Oxopropanoate + CoA + NADP+ <=> Acetyl-CoA + CO2 + NADPH + H+ (R00706, EC 1.2.1.18). Catalysed by malonate-semialdehyde dehydrogenase (acetylating) / methylmalonate-semialdehyde dehydrogenase: BJAB0715_00150, BJAB0715_02634.
* Glycerone phosphate => D-Glyceraldehyde 3-phosphate. D-Glyceraldehyde 3-phosphate <=> Glycerone phosphate (R01015, EC 5.3.1.1). Catalysed by triosephosphate isomerase (TIM): BJAB0715_00371.
* myo-Inositol 4-phosphate => myo-Inositol. myo-Inositol 4-phosphate + H2O <=> myo-Inositol + Orthophosphate (R01186, EC 3.1.3.25). Catalysed by myo-inositol-1(or 4)-monophosphatase: BJAB0715_03459.
